Beta oxidation of di-unsaturated fatty acids (n-6) (peroxisomal) in Homo sapiens
Subsystem of Generic genome-scale metabolic model of Homo sapiens (QuantitativeBiology/ai-hackathon-humangem), a genome-scale metabolic model of Homo sapiens. It holds 18 reactions and 10 genes.

1. long-chain-acyl-CoA dehydrogenase (linoleoyl-CoA), EC 1.3.8.8, 1.3.3.6
   FAD + linoleoyl-CoA ⇌ FADH2 + trans,cis,cis-2,9,12-octadecatrienoyl-CoA  (peroxisome)
   Genes: ACOX3 or ACOX1
   Evidence: PMID 10407780, 11356167, 8973539

2. enoyl-CoA hydratase (trans,cis,cis-2,9,12-octadecatrienoyl-CoA), EC 4.2.1.17
   H2O + trans,cis,cis-2,9,12-octadecatrienoyl-CoA → (3S)-3-hydroxylinoleoyl-CoA  (peroxisome)
   Genes: HADHA and EHHADH and ECI1 and ECI2
   Evidence: PMID 9920399, 10407780, 7923814, 9568246

3. 3-hydroxyacyl-CoA dehydrogenase ((3S)-3-hydroxylinoleoyl-CoA), EC 1.1.1.35, 1.1.1.211
   (3S)-3-hydroxylinoleoyl-CoA + NAD+ → 3-oxolinoleoyl-CoA + H+ + NADH  (peroxisome)
   Genes: ACAA1 and EHHADH and HSD17B4
   Evidence: PMID 7846063

4. acetyl-CoA C-acyltransferase (3-oxolinoleoyl-CoA), EC 2.3.1.16
   3-oxolinoleoyl-CoA + CoA → acetyl-CoA + cis,cis-palmito-7,10-dienoyl-CoA  (peroxisome)
   Genes: ACAA1 and MYO5B
   Evidence: PMID 10407780, 9920399, 7923814, 9568246

5. long-chain-acyl-CoA dehydrogenase (cis,cis-palmito-7,10-dienoyl-CoA), EC 1.3.8.8, 1.3.3.6
   cis,cis-palmito-7,10-dienoyl-CoA + FAD ⇌ FADH2 + trans,cis,cis-2,7,10-hexadecatrienoyl-CoA  (peroxisome)
   Genes: ACOX3 or ACOX1
   Evidence: PMID 10407780, 11356167, 8973539
   MetaNetX MNXR162456

6. enoyl-CoA hydratase (trans,cis,cis-2,7,10-hexadecatrienoyl-CoA), EC 4.2.1.17
   H2O + trans,cis,cis-2,7,10-hexadecatrienoyl-CoA → (3S)-3-hydroxy-cis,cis-palmito-7,10-dienoyl-CoA  (peroxisome)
   Genes: HADHA and EHHADH and ECI1 and ECI2
   Evidence: PMID 9920399, 9568246, 7923814, 10407780, 7775433, 10407780
   MetaNetX MNXR162460

7. 3-hydroxyacyl-CoA dehydrogenase, EC 1.1.1.35, 1.1.1.211
   (3S)-3-hydroxy-cis,cis-palmito-7,10-dienoyl-CoA + NAD+ → 3-oxo-cis,cis-7,10-hexadecadienoyl-CoA + H+ + NADH  (peroxisome)
   Genes: ACAA1 and EHHADH and HSD17B4
   Evidence: PMID 10407780, 7775433
   MetaNetX MNXR103515

8. acetyl-CoA C-acyltransferase (3-oxo-cis,cis-7,10-hexadecadienoyl-CoA), EC 2.3.1.16
   3-oxo-cis,cis-7,10-hexadecadienoyl-CoA + CoA → acetyl-CoA + (5Z,8Z)-tetradecadienoyl-CoA  (peroxisome)
   Genes: ACAA1 and MYO5B
   Evidence: PMID 10407780, 9568246, 7923814, 9920399, 7775433, 10407780

9. long-chain-acyl-CoA dehydrogenase (cis,cis-myristo-5,8-dienoyl-CoA), EC 1.3.8.8, 1.3.3.6
   (5Z,8Z)-tetradecadienoyl-CoA + FAD ⇌ FADH2 + trans-2-cis,cis-5,8-tetradecatrienoyl-CoA  (peroxisome)
   Genes: ACOX3 or ACOX1
   Evidence: PMID 10407780, 11356167, 8973539

10. enoyl-CoA hydratase (trans-2-cis,cis-5,8-tetradecatrienoyl-CoA), EC 4.2.1.17
   H2O + trans-2-cis,cis-5,8-tetradecatrienoyl-CoA → 3(S)-hydroxy-(5Z,8Z)-tetradecadienoyl-CoA  (peroxisome)
   Genes: HADHA and EHHADH and ECI1 and ECI2
   Evidence: PMID 9920399, 10407780, 7923814, 9568246
   MetaNetX MNXR162459

11. 3-hydroxyacyl-CoA dehydrogenase (3(S)-hydroxy-(5Z,8Z)-tetradecadienoyl-CoA), EC 1.1.1.35, 1.1.1.211
   3(S)-hydroxy-(5Z,8Z)-tetradecadienoyl-CoA + NAD+ → 3-oxo-cis,cis-5,8-tetradecadienoyl-CoA + H+ + NADH  (peroxisome)
   Genes: ACAA1 and EHHADH and HSD17B4
   Evidence: PMID 11451959
   MetaNetX MNXR103516

12. acetyl-CoA C-acyltransferase (3-oxo-cis,cis-5,8-tetradecadienoyl-CoA), EC 2.3.1.16
   3-oxo-cis,cis-5,8-tetradecadienoyl-CoA + CoA → acetyl-CoA + cis,cis-3,6-dodecadienoyl-CoA  (peroxisome)
   Genes: ACAA1 or SCP2
   Evidence: PMID 10407780, 9920399, 7923814, 9568246
   MetaNetX MNXR162464

13. cis,cis-3,6-Dodecadienoyl-CoA delta3-cis-delta2-trans-isomerase, EC 5.3.3.8
   cis,cis-3,6-dodecadienoyl-CoA → trans,cis-lauro-2,6-dienoyl-CoA  (peroxisome)
   Genes: HADHA and EHHADH and ECI1 and ECI2
   Evidence: PMID 10407780
   KEGG R04756; MetaNetX MNXR189175

14. enoyl-CoA hydratase (trans,cis-lauro-2,6-dienoyl-CoA), EC 4.2.1.17
   H2O + trans,cis-lauro-2,6-dienoyl-CoA → (3S)-3-hydroxydodec-cis-6-enoyl-CoA  (peroxisome)
   Genes: HADHA and EHHADH and ECI1 and ECI2
   Evidence: PMID 9920399, 10407780, 7923814, 9568246
   MetaNetX MNXR162458

15. 3-hydroxyacyl-CoA dehydrogenase ((3S)-3-hydroxydodec-cis-6-enoyl-CoA), EC 1.1.1.35, 1.1.1.211
   (3S)-3-hydroxydodec-cis-6-enoyl-CoA + NAD+ → 3-oxolaur-6-cis-enoyl-CoA + H+ + NADH  (peroxisome)
   Genes: ACAA1 and EHHADH and HSD17B4
   MetaNetX MNXR103517

16. acetyl-CoA C-acyltransferase (3-oxolaur-6-cis-enoyl-CoA), EC 2.3.1.16
   3-oxolaur-6-cis-enoyl-CoA + CoA → 4-cis-decenoyl-CoA + acetyl-CoA  (peroxisome)
   Genes: ACAA1 and MYO5B
   Evidence: PMID 7923814, 9920399, 10407780, 9568246

17. acyl-CoA oxidase (4-cis-decenoyl-CoA), EC 1.3.3.6
   4-cis-decenoyl-CoA → 2 H+ + 2-trans-4-cis-decadienoyl-CoA  (peroxisome)
   Genes: ACOX3 or ACOX1
   Evidence: PMID 8973539, 10407780, 11356167

18. Delta(3)-Delta(2)-enoyl-CoA isomerase ((2E)-decenoyl-CoA), EC 5.3.3.8
   (2E)-decenoyl-CoA ⇌ trans-3-decenoyl-CoA  (peroxisome)
   Genes: HADHA and EHHADH and ECI1 and ECI2
   Rhea 45752; MetaNetX MNXR151253

Genes: ACOX3, ACOX1, HADHA, EHHADH, ECI1, ECI2, ACAA1, HSD17B4, MYO5B, SCP2